AGORA2 Escherichia coli KTE109: Phenylalanine metabolism
Organism: Escherichia coli KTE109
20 reactions and 25 genes.

reaction | equation | compartment | EC | gene rule | PMID
DDPA: 3-deoxy-D-arabino-heptulosonate 7-phosphate synthetase | D-Erythrose 4-phosphate + H2O + Phosphoenolpyruvate -> 2-Dehydro-3-deoxy-D-arabino-heptonate 7-phosphate + phosphate | cytosol | 4.1.2.15 | (WIA_RS17855 or WIA_RS13755 or WIA_RS09045) and unknown genes | -
DHQS: 3-dehydroquinate synthase | 2-Dehydro-3-deoxy-D-arabino-heptonate 7-phosphate -> 3-Dehydroquinate + phosphate | cytosol | 4.2.3.4 | WP_000439869.1 or WIA_RS05225 | -
DHQTi: 3-dehydroquinate dehydratase, irreversible | 3-Dehydroquinate -> 3-Dehydroshikimate + H2O | cytosol | 4.2.1.10 | WIA_RS13815 | -
SHK3Dr: shikimate dehydrogenase | 3-Dehydroshikimate + H+ + NADPH <-> NADP+ + Shikimate | cytosol | 1.1.1.25 | WIA_RS05745 or WIA_RS13820 or WP_000451209.1 or WP_000383469.1 | -
SHK3OR: shikimate:NAD+ 3-oxidoreductase | NAD+ + Shikimate <-> 3-Dehydroshikimate + H+ + NADH | cytosol | - | WP_000383469.1 | -
SHKK: shikimate kinase | ATP + Shikimate -> ADP + H+ + Shikimate 5-phosphate | cytosol | 2.7.1.71 | 1169375.3.3495_1.peg | -
PSCVT: 3-phosphoshikimate 1-carboxyvinyltransferase | Phosphoenolpyruvate + Shikimate 5-phosphate <-> 5-O-(1-Carboxyvinyl)-3-phosphoshikimate + phosphate | cytosol | 2.5.1.19 | 1169375.3.1052_6.peg | -
CHORS: chorismate synthase | 5-O-(1-Carboxyvinyl)-3-phosphoshikimate -> chorismate + phosphate | cytosol | 4.2.3.5 | 1169375.3.2471.peg | -
CHORM: chorismate mutase | chorismate -> Prephenate | cytosol | 5.4.99.5 | 1169375.3.2701_10_13.peg or 1169375.3.2702_10_23.peg or 1169375.3.611_10.peg | -
LAGAT: L-arogenate aminotransferase | L-Arogenate + 2-Oxoglutarate <-> L-glutamate + Prephenate | cytosol | - | WIA_RS06690 or WP_001297164.1 | -
PHETA1: Phenylalanine Transaminase | 2-Oxoglutarate + L-phenylalanine <-> L-glutamate + keto-phenylpyruvate | cytosol | 2.6.1.1, 2.6.1.42, 2.6.1.5, 2.6.1.57, 2.6.1.58, 2.6.1.9 | 1169375.3.1072_21.peg or 1169375.3.2165_20.peg or 1169375.3.4231_16.peg or 1169375.3.43_21.peg | -
PPOR: Phenylpyruvate:Oxygen Oxidoreductase (Hydroxylating, Decarboxylating) | O2 + keto-phenylpyruvate -> 2-Hydroxyphenylacetate + CO2 | cytosol | 1.13.11.27 | WIA_RS00845 or WIA_RS00845 | -
LARGNAT: L-arogenate:2-oxoglutarate aminotransferase | L-Arogenate + Oxaloacetate <-> L-aspartate + Prephenate | cytosol | 2.6.1.57 | 1169375.3.1072_21.peg or 1169375.3.2165_20.peg or 1169375.3.4231_16.peg or 1169375.3.43_21.peg | -
PPNDH: prephenate dehydratase | H+ + Prephenate -> CO2 + H2O + keto-phenylpyruvate | cytosol | 4.2.1.51 | 1169375.3.2701_10_13.peg | -
QUI3OR: L-quinate:NADP+ 3-oxidoreductase | NADP+ + Quinate <-> 3-Dehydroquinate + H+ + NADPH | cytosol | - | WP_000383469.1 | -
QUI5OR: Quinate:NAD+ 5-oxidoreductase | NAD+ + Quinate <-> 3-Dehydroquinate + H+ + NADH | cytosol | - | WP_000383469.1 | -
PACCOAL: Phenylacetate Coenzyme A Ligase | ATP + CoA + phenylacetate -> AMP + phenylacetyl-CoA(4-) + Diphosphate | cytosol | 6.2.1.30 | - | -
PHACOAO: predicted multicomponent oxygenase/reductase subunit for phenylacetic acid degradation | H2O + O2 + phenylacetyl-CoA(4-) -> cis-dihydrodiol derivative of phenylacetyl-CoA | cytosol | 1.14.13.149 | - | -
KACOAT2: Beta-ketoadipyl-CoA thiolase | CoA + cis-dihydrodiol derivative of phenylacetyl-CoA + H2O -> Acetyl-CoA + 3-hydroxyadipyl-CoA | cytosol | 2.3.1.16 | - | -
PHYCBOXL: L-Phenylalanine Carboxy-Lyase | H+ + L-phenylalanine -> CO2 + 2-phenylethanamine | cytosol | 4.1.1.28, 4.1.1.53 | WP_001005586.1 or WIA_RS02150 | -

Genes: 1169375.3.2701_10_13.peg, 1169375.3.2702_10_23.peg, 1169375.3.611_10.peg, 1169375.3.2471.peg, WIA_RS17855, WIA_RS13755, WIA_RS09045, WP_000439869.1, WIA_RS05225, WIA_RS13815, WIA_RS06690, WP_001297164.1, 1169375.3.1072_21.peg, 1169375.3.2165_20.peg, 1169375.3.4231_16.peg, 1169375.3.43_21.peg, WP_001005586.1, WIA_RS02150, WIA_RS00845, 1169375.3.1052_6.peg, WP_000383469.1, WIA_RS05745, WIA_RS13820, WP_000451209.1, 1169375.3.3495_1.peg